Lreu_SD2112 (Lactobacillus_reuteri_MM41A_GEM): Fatty Acid Metabolism
Organism: Limosilactobacillus reuteri
3 reactions and 1 gene.
The model file names no subsystems; reactions are grouped by the subsystem or pathway that their identifiers have in BiGG, VMH, KEGG or MetaCyc, so a group may be only a fragment of its pathway.

1. fatty-acyl-ACP hydrolase (FA180ACPH), EC 3.1.2.14
   H2O + Octadecanoyl-ACP (n-C18:0ACP) <=> Acyl carrier protein + H+ + octadecanoate (n-C18:0)  (cytosol)
   Genes: HMPREF0538_RS07620

2. fatty-acyl-ACP hydrolase (FA181ACPH), EC 3.1.2.14
   H2O + Cis Octadec 2 enoyl acyl carrier protein <=> Acyl carrier protein + H+ + octadecenoate (n-C18:1)  (cytosol)
   Genes: HMPREF0538_RS07620

3. fatty-acyl-ACP hydrolase (FA182ACPH)
   H2O + Octadecynoyl-ACP (n-C18:2ACP) <=> Acyl carrier protein + H+ + octadecynoate (n-C18:2)  (cytosol)
   Genes: HMPREF0538_RS07620